Biosynthesis of amino acids - Oryctolagus cuniculus (rabbit)
KEGG pathway ocu01230
Organism: Oryctolagus cuniculus (rabbit) (Eukaryotes > Animals > Mammals > Lagomorpha)
The steps and any description are KEGG's general ones. This genome's genes are matched to them by orthology.
Class: Pathway map

This map presents a modular architecture of the biosynthesis pathways of twenty amino acids, which may be viewed as consisting of the core part and its extensions. The core part is the KEGG module for conversion of three-carbon compounds from glyceraldehyde-3P to pyruvate, together with the pathways around serine and glycine. This KEGG module is the most conserved one in the KEGG MODULE database and is found in almost all the completely sequenced genomes. The extensions are the pathways containing the reaction modules RM001, RM033, RM032, and RM002 for biosynthesis of branched-chain amino acids (left) and basic amino acids (bottom), and the pathways for biosynthesis of histidine and aromatic amino acids (top right). It is interesting to note that the so-called essential amino acids that cannot be synthesized in human and other organisms generally appear in these extensions. Furthermore, the bottom extension of basic amino acids appears to be most divergent containing multiple pathways for lysine biosynthesis and multiple gene sets for arginine biosynthesis.

Glycolysis, core module involving three-carbon compounds (module M00002, complete in this genome):
Step 1: Glycerone phosphate <=> D-Glyceraldehyde 3-phosphate. D-Glyceraldehyde 3-phosphate <=> Glycerone phosphate (R01015, EC 5.3.1.1). Catalysed by triosephosphate isomerase (TIM): TPI1 (100348316).
Step 2: D-Glyceraldehyde 3-phosphate <=> 3-Phospho-D-glyceroyl phosphate. D-Glyceraldehyde 3-phosphate + Orthophosphate + NAD+ <=> 3-Phospho-D-glyceroyl phosphate + NADH + H+ (R01061, EC 1.2.1.12). Catalysed by glyceraldehyde 3-phosphate dehydrogenase (phosphorylating): GAPDH (100009074).
Step 3: 3-Phospho-D-glyceroyl phosphate <=> 3-Phospho-D-glycerate. ATP + 3-Phospho-D-glycerate <=> ADP + 3-Phospho-D-glyceroyl phosphate (R01512, EC 2.7.2.3). Catalysed by phosphoglycerate kinase: PGK1 (100343505), 100348124, PGK2 (100358794).
Step 4: 3-Phospho-D-glycerate <=> 2-Phospho-D-glycerate. 2-Phospho-D-glycerate <=> 3-Phospho-D-glycerate (R01518, EC 5.4.2.11). Catalysed by 2,3-bisphosphoglycerate-dependent phosphoglycerate mutase: PGAM1 (100352195), PGAM2 (100357743).
Step 5: 2-Phospho-D-glycerate <=> Phosphoenolpyruvate. 2-Phospho-D-glycerate <=> Phosphoenolpyruvate + H2O (R00658, EC 4.2.1.11). Catalysed by enolase 1/2/3: ENO3 (100008769), ENO2 (100348989), ENO4 (100350280), ENO1 (100352426).
Step 6: Phosphoenolpyruvate => Pyruvate. ATP + Pyruvate <=> ADP + Phosphoenolpyruvate (R00200, EC 2.7.1.40). Catalysed by pyruvate kinase: PKM (100008676); pyruvate kinase isozymes R/L: PKLR (100355056).

Urea cycle (module M00029, complete in this genome):
Step 1: Ammonia => Carbamoyl phosphate. 2 ATP + Ammonia + CO2 + H2O <=> 2 ADP + Orthophosphate + Carbamoyl phosphate (R00149, EC 6.3.4.16). Catalysed by carbamoyl-phosphate synthase (ammonia): CPS1 (100303765).
Step 2: Carbamoyl phosphate + L-Ornithine => L-Citrulline. Carbamoyl phosphate + L-Ornithine <=> Orthophosphate + L-Citrulline (R01398, EC 2.1.3.3). Catalysed by ornithine carbamoyltransferase: OTC (100343340).
Step 3: L-Citrulline + L-Aspartate => N-(L-Arginino)succinate. ATP + L-Citrulline + L-Aspartate <=> AMP + Diphosphate + N-(L-Arginino)succinate (R01954, EC 6.3.4.5). Catalysed by argininosuccinate synthase: ASS1 (103346396).
Step 4: N-(L-Arginino)succinate => L-Arginine + Fumarate. N-(L-Arginino)succinate <=> Fumarate + L-Arginine (R01086, EC 4.3.2.1). Catalysed by argininosuccinate lyase: ASL (100347538).
Step 5: L-Arginine => L-Ornithine + Urea. L-Arginine + H2O <=> L-Ornithine + Urea (R00551, EC 3.5.3.1). Catalysed by arginase: ARG1 (100008814), ARG2 (100008967).

Pentose phosphate pathway, non-oxidative phase, fructose-6P => ribose-5P (module M00007, complete in this genome):
Step 1: D-Fructose 6-phosphate + D-Glyceraldehyde 3-phosphate <=> D-Erythrose 4-phosphate + D-Xylulose 5-phosphate (R01067, EC 2.2.1.1). Catalysed by transketolase: TKTL2 (100348272), TKT (100350406), TKTL1 (100354239), 103345583.
Step 2: D-Erythrose 4-phosphate + D-Fructose 6-phosphate <=> Sedoheptulose 7-phosphate + D-Glyceraldehyde 3-phosphate. Sedoheptulose 7-phosphate + D-Glyceraldehyde 3-phosphate <=> D-Erythrose 4-phosphate + D-Fructose 6-phosphate (R08575, EC 2.2.1.2). Catalysed by transaldolase: TALDO1 (127486227).
Step 3: Sedoheptulose 7-phosphate + D-Glyceraldehyde 3-phosphate <=> D-Ribose 5-phosphate + D-Xylulose 5-phosphate (R01641, EC 2.2.1.1). Catalysed by transketolase: TKTL2, TKT, TKTL1, 103345583.
Step 4: D-Xylulose 5-phosphate <=> D-Ribulose 5-phosphate. D-Ribulose 5-phosphate <=> D-Xylulose 5-phosphate (R01529, EC 5.1.3.1). Catalysed by ribulose-phosphate 3-epimerase: RPE (100342117).
Step 5: D-Ribulose 5-phosphate <=> D-Ribose 5-phosphate. D-Ribose 5-phosphate <=> D-Ribulose 5-phosphate (R01056, EC 5.3.1.6). Catalysed by ribose 5-phosphate isomerase A: 100337939, RPIA (100347639), 103345493, 103347291.

Citrate cycle, first carbon oxidation, oxaloacetate => 2-oxoglutarate (module M00010, complete in this genome):
Step 1: Oxaloacetate + Acetyl-CoA => Citrate. Citrate + CoA <=> Acetyl-CoA + H2O + Oxaloacetate (R00351, EC 2.3.3.1). Catalysed by citrate synthase: CS (100327271), 127487388.
Step 2: Citrate => Isocitrate. Citrate <=> cis-Aconitate + H2O (R01325, EC 4.2.1.3). Catalysed by aconitate hydratase: ACO1 (100009154), ACO2 (100352714). Then: Isocitrate <=> cis-Aconitate + H2O (R01900, EC 4.2.1.3). Catalysed by aconitate hydratase: ACO1, ACO2. Alternatively: Citrate <=> Isocitrate (R01324, EC 4.2.1.3). Catalysed by aconitate hydratase: ACO1, ACO2.
Step 3: Isocitrate => 2-Oxoglutarate. Isocitrate + NADP+ <=> Oxalosuccinate + NADPH + H+ (R01899, EC 1.1.1.42). Catalysed by isocitrate dehydrogenase: IDH1 (100328559), IDH2 (100340796). Then: Oxalosuccinate <=> 2-Oxoglutarate + CO2 (R00268, EC 1.1.1.42). Catalysed by isocitrate dehydrogenase: IDH1, IDH2. Alternatively: Isocitrate + NADP+ <=> 2-Oxoglutarate + CO2 + NADPH + H+ (R00267, EC 1.1.1.42). Catalysed by isocitrate dehydrogenase: IDH1, IDH2. Alternatively: Isocitrate + NAD+ <=> 2-Oxoglutarate + CO2 + NADH + H+ (R00709, EC 1.1.1.41). Catalysed by isocitrate dehydrogenase (NAD+): IDH3G (100328743), IDH3A (100338100), IDH3B (100342113), 103351073.

Serine biosynthesis, glycerate-3P => serine (module M00020, complete in this genome):
Step 1: 3-Phospho-D-glycerate <=> 3-Phosphonooxypyruvate. 3-Phospho-D-glycerate + NAD+ <=> 3-Phosphonooxypyruvate + NADH + H+ (R01513, EC 1.1.1.95). Catalysed by D-3-phosphoglycerate dehydrogenase / 2-oxoglutarate reductase: PHGDH (100344669).
Step 2: 3-Phosphonooxypyruvate <=> O-Phospho-L-serine. O-Phospho-L-serine + 2-Oxoglutarate <=> 3-Phosphonooxypyruvate + L-Glutamate (R04173, EC 2.6.1.52). Catalysed by phosphoserine aminotransferase: PSAT1 (100009099).
Step 3: O-Phospho-L-serine => L-Serine. O-Phospho-L-serine + H2O <=> L-Serine + Orthophosphate (R00582, EC 3.1.3.3). Catalysed by phosphoserine phosphatase: PSPH (100349039).

Proline biosynthesis, glutamate => proline (module M00015, complete in this genome):
Step 1: L-Glutamate => L-Glutamyl 5-phosphate. ATP + L-Glutamate <=> ADP + L-Glutamyl 5-phosphate (R00239, EC 2.7.2.11). Catalysed by delta-1-pyrroline-5-carboxylate synthetase: ALDH18A1 (100352530).
Step 2: L-Glutamyl 5-phosphate => L-Glutamate 5-semialdehyde. L-Glutamate 5-semialdehyde + Orthophosphate + NADP+ <=> L-Glutamyl 5-phosphate + NADPH + H+ (R03313, EC 1.2.1.41). Catalysed by delta-1-pyrroline-5-carboxylate synthetase: ALDH18A1.
Step 3: L-Glutamate 5-semialdehyde => (S)-1-Pyrroline-5-carboxylate. L-Glutamate 5-semialdehyde <=> (S)-1-Pyrroline-5-carboxylate + H2O (R03314). Non-enzymatic.
Step 4: (S)-1-Pyrroline-5-carboxylate => L-Proline. L-Proline + NADP+ <=> (S)-1-Pyrroline-5-carboxylate + NADPH + H+ (R01251, EC 1.5.1.2). Catalysed by pyrroline-5-carboxylate reductase: PYCR1 (100342773), PYCR2 (100345525), PYCR3 (127489883).

Cysteine biosynthesis, homocysteine + serine => cysteine (module M00338, complete in this genome):
Step 1: L-Serine + L-Homocysteine => L-Cystathionine. L-Serine + L-Homocysteine <=> L-Cystathionine + H2O (R01290, EC 4.2.1.22). Catalysed by cystathionine beta-synthase: CBS (100008766).
Step 2: L-Cystathionine => L-Cysteine. L-Cystathionine + H2O <=> L-Cysteine + Ammonia + 2-Oxobutanoate (R01001, EC 4.4.1.1). Catalysed by cystathionine gamma-lyase: CTH (100348407).

Further reactions:
- 3-Methyl-2-oxobutanoic acid <=> L-Valine. L-Valine + 2-Oxoglutarate <=> 3-Methyl-2-oxobutanoic acid + L-Glutamate (R01214, EC 2.6.1.42). Catalysed by branched-chain amino acid aminotransferase: BCAT1 (100337981), BCAT2 (100358400).
- (S)-3-Methyl-2-oxopentanoic acid <=> L-Isoleucine. L-Isoleucine + 2-Oxoglutarate <=> (S)-3-Methyl-2-oxopentanoic acid + L-Glutamate (R02199, EC 2.6.1.42). Catalysed by branched-chain amino acid aminotransferase: BCAT1, BCAT2.
- L-Homocysteine => L-Methionine. 5-Methyltetrahydrofolate + L-Homocysteine <=> Tetrahydrofolate + L-Methionine (R00946, EC 2.1.1.13). Catalysed by 5-methyltetrahydrofolate--homocysteine methyltransferase: MTR (100344428).
- L-Glutamate => N-Acetyl-L-glutamate. Acetyl-CoA + L-Glutamate <=> CoA + N-Acetyl-L-glutamate (R00259, EC 2.3.1.1). Catalysed by N-acetylglutamate synthase: NAGS (100357937).
- L-Threonine => 2-Oxobutanoate. L-Threonine <=> 2-Oxobutanoate + Ammonia (R00996, EC 4.3.1.19). Catalysed by L-serine/L-threonine ammonia-lyase: SDSL (100342075), SDS (100356325).
- L-Methionine => S-Adenosyl-L-methionine. Orthophosphate + Diphosphate + S-Adenosyl-L-methionine <=> ATP + L-Methionine + H2O (R00177, EC 2.5.1.6). Catalysed by S-adenosylmethionine synthetase: MAT2A (100339456), MAT1A (100354729), MAT2B (100358077).
- N-Acetylornithine => L-Ornithine. N-Acetylornithine + H2O <=> Acetate + L-Ornithine (R00669, EC 3.5.1.14). Catalysed by aminoacylase: ACY1 (100344479).
- D-Fructose 6-phosphate <=> D-Fructose 1,6-bisphosphate. ATP + D-Fructose 6-phosphate <=> ADP + D-Fructose 1,6-bisphosphate (R00756, EC 2.7.1.11). Catalysed by 6-phosphofructokinase 1: PFKP (100009526), PFKM (100345647), PFKL (103347367).
- D-Fructose 1,6-bisphosphate <=> D-Glyceraldehyde 3-phosphate. D-Fructose 1,6-bisphosphate <=> Glycerone phosphate + D-Glyceraldehyde 3-phosphate (R01068, EC 4.1.2.13). Catalysed by fructose-bisphosphate aldolase, class I: ALDOA (100009055), ALDOB (100328925), ALDOC (100346653).
- Phenylpyruvate => L-Phenylalanine. L-Phenylalanine + 2-Oxoglutarate <=> Phenylpyruvate + L-Glutamate (R00694, EC 2.6.1.1). Catalysed by aspartate aminotransferase, cytoplasmic: GOT1L1 (100339345), GOT1 (100340431); aspartate aminotransferase, mitochondrial: GOT2 (100348732).
- 3-(4-Hydroxyphenyl)pyruvate => L-Tyrosine. L-Tyrosine + 2-Oxoglutarate <=> 3-(4-Hydroxyphenyl)pyruvate + L-Glutamate (R00734, EC 2.6.1.1). Catalysed by aspartate aminotransferase, cytoplasmic: GOT1L1, GOT1; aspartate aminotransferase, mitochondrial: GOT2.
- D-Ribose 5-phosphate => 5-Phospho-alpha-D-ribose 1-diphosphate. ATP + D-Ribose 5-phosphate <=> AMP + 5-Phospho-alpha-D-ribose 1-diphosphate (R01049, EC 2.7.6.1). Catalysed by ribose-phosphate pyrophosphokinase: PRPS1 (100355404), PRPS1L1 (100357904).
- Pyruvate => Oxaloacetate. ATP + Pyruvate + HCO3- <=> ADP + Orthophosphate + Oxaloacetate (R00344, EC 6.4.1.1). Catalysed by pyruvate carboxylase: PC (103346574).
- L-Aspartate <=> Oxaloacetate. L-Aspartate + 2-Oxoglutarate <=> Oxaloacetate + L-Glutamate (R00355, EC 2.6.1.1). Catalysed by aspartate aminotransferase, cytoplasmic: GOT1L1, GOT1; aspartate aminotransferase, mitochondrial: GOT2.
- L-Aspartate => L-Asparagine. ATP + L-Aspartate + L-Glutamine + H2O <=> AMP + Diphosphate + L-Asparagine + L-Glutamate (R00578, EC 6.3.5.4). Catalysed by asparagine synthase (glutamine-hydrolysing): ASNS (100350331).
- L-Glutamate => L-Glutamine. ATP + L-Glutamate + Ammonia <=> ADP + Orthophosphate + L-Glutamine (R00253, EC 6.3.1.2). Catalysed by glutamine synthetase: GLUL (100359274).
- L-Threonine <=> Glycine. L-Threonine <=> Glycine + Acetaldehyde (R00751, EC 4.1.2.48). Catalysed by threonine aldolase: 100337875.
- Glycine <=> L-Serine. 5,10-Methylenetetrahydrofolate + Glycine + H2O <=> Tetrahydrofolate + L-Serine (R00945, EC 2.1.2.1). Catalysed by glycine hydroxymethyltransferase: SHMT2 (100009293), SHMT1 (100009405).
- L-Serine => Pyruvate. L-Serine <=> Pyruvate + Ammonia (R00220, EC 4.3.1.17, 4.3.1.19). Catalysed by L-serine/L-threonine ammonia-lyase: SDSL, SDS.
- 2-Oxoglutarate <=> L-Glutamate. L-Alanine + 2-Oxoglutarate <=> Pyruvate + L-Glutamate (R00258, EC 2.6.1.2). Catalysed by alanine transaminase: GPT2 (100352457), GPT (127485567).
- (S)-1-Pyrroline-5-carboxylate => L-Proline. L-Proline + NAD+ <=> (S)-1-Pyrroline-5-carboxylate + NADH + H+ (R01248, EC 1.5.1.2). Catalysed by pyrroline-5-carboxylate reductase: PYCR1, PYCR2, PYCR3.
- L-Phenylalanine => L-Tyrosine. Tetrahydrobiopterin + L-Phenylalanine + Oxygen <=> Dihydrobiopterin + L-Tyrosine + H2O (R01795, EC 1.14.16.1). Catalysed by phenylalanine-4-hydroxylase: PAH (100354678).
- L-Leucine <=> 4-Methyl-2-oxopentanoate. L-Leucine + 2-Oxoglutarate <=> 4-Methyl-2-oxopentanoate + L-Glutamate (R01090, EC 2.6.1.42). Catalysed by branched-chain amino acid aminotransferase: BCAT1, BCAT2.

Modules complete in this genome:
- Serine biosynthesis, glycerate-3P => serine (M00020)
- Urea cycle (M00029)
- Cysteine biosynthesis, homocysteine + serine => cysteine (M00338)
- Citrate cycle, first carbon oxidation, oxaloacetate => 2-oxoglutarate (M00010)
- Glycolysis, core module involving three-carbon compounds (M00002)
- PRPP biosynthesis, ribose-5P => PRPP (M00005)
- Pentose phosphate pathway, non-oxidative phase, fructose-6P => ribose-5P (M00007)
- Proline biosynthesis, glutamate => proline (M00015)
- Arginine biosynthesis, ornithine => arginine (M00844)
